Thiamine metabolism in Grimontia hollisae
Subsystem of 673.18 (emmamglass/ProbioticsAndWomensHealth), a genome-scale metabolic model of Grimontia hollisae. It holds 9 reactions and 9 genes.
The model file names no subsystems; reactions are grouped by the subsystem or pathway that their identifiers have in BiGG, VMH, KEGG or MetaCyc, so a group may be only a fragment of its pathway.
Identifiers like gho:AL542_13175 are KEGG genes, often of other species, which seem to stand in for this genome's matching genes.

reaction | equation | compartment | EC | gene rule | PMID
rxn27845_c: 1-Deoxy-D-Xylulose-5-Phosphate Synthase | Pyruvate + H+ + Glyceraldehyde3-phosphate -> CO2 + 1-deoxy-D-xylulose5-phosphate | cytosol | 2.2.1.7 | gho:AL542_13175 | -
rxn31983_c: Hydroxyethylthiazole Kinase | 4-Methyl-5--2-hydroxyethyl-thiazole + ATP <-> ADP + H+ + 4-Methyl-5--2-phosphoethyl-thiazole | cytosol | 2.7.1.50 | dvu:DVU2363 | -
rxn29006_c: Tmp-Ppase | 4-Methyl-5--2-phosphoethyl-thiazole + 4-Amino-2-methyl-5-diphosphomethylpyrimidine + H+ <-> PPi + Thiamine phosphate | cytosol | 2.5.1.3 | gho:AL542_09955 | -
rxn38718_c: ATP:thiamin-phosphate phosphotransferase | Thiamine phosphate + ATP -> ADP + TPP | cytosol | 2.7.4.16 | bbev:BBEV_2783 or gho:AL542_13160 | -
rxn31790_c: Thiamin Diphosphate Phosphohydrolase | H2O + TPP <-> Phosphate + H+ + Thiamine phosphate | cytosol | 3.6.1.15 | psuu:Psuf_007680 or gho:AL542_11135 | -
rxn01538_c: ATP:thiamine phosphotransferase | ADP + Thiamine phosphate -> Thiamin + ATP | cytosol | 2.7.1.89 | gho:AL542_16090 | -
rxn33098_c: Rxnqt-4191.D | H2O + Thiamine phosphate -> Phosphate + H+ + Thiamin | cytosol | 3.1.3.-, 3.1.3.100, 3.1.3.2 | psuu:Psuf_007680 or gho:AL542_11135 | -
rxn28046_c: Hydroxymethylpyrimidine Kinase (Phosphorylating) | Toxopyrimidine + ATP <-> ADP + H+ + 4-Amino-5-phosphomethyl-2-methylpyrimidine | cytosol | 2.7.1.49 | gho:AL542_15355 | -
rxn28109_c: Hydroxymethylpyrimidine Phosphokinase | 4-Amino-5-phosphomethyl-2-methylpyrimidine + ATP <-> ADP + 4-Amino-2-methyl-5-diphosphomethylpyrimidine | cytosol | 2.7.4.7 | gho:AL542_15355 | -

Genes: bbev:BBEV_2783, gho:AL542_13160, gho:AL542_16090, gho:AL542_13175, gho:AL542_09955, dvu:DVU2363, gho:AL542_15355, psuu:Psuf_007680, gho:AL542_11135